One subsystem of filtered-Reactions.tbl (DriesClose/Validation-PaRMMoSaHN), a genome-scale metabolic model of an organism or community that the file does not name: 7 reactions and 7 genes.

- NADP + Ethanol ⇌ H+ + NADPH + Acetaldehyde in the cytosol. Ethanol:NADP+ oxidoreductase (EC 1.1.1.2), encoded by EGBHEG_00935 or EGBHEG_03285. KEGG R00746; MetaNetX MNXR95726.
- NADP + Glycerol ⇌ H+ + NADPH + D-Glyceraldehyde in the cytosol. Glycerol:NADP+ oxidoreductase (EC 1.1.1.2), encoded by EGBHEG_00935 or EGBHEG_03285 or EGBHEG_13255. KEGG R01041; MetaNetX MNXR95711.
- 2-Dehydro-3-deoxy-L-pentonate ⇌ Pyruvate + Glycolaldehyde in the cytosol. 2-dehydro-3-deoxy-L-pentonate glycolaldehyde-lyase (pyruvate-forming) (EC 4.1.2.28), encoded by EGBHEG_10770. KEGG R01784; MetaNetX MNXR107169.
- 2-Dehydro-3-deoxy-D-xylonate ⇌ Pyruvate + Glycolaldehyde in the cytosol. 2-dehydro-3-deoxy-D-pentonate glycolaldehyde-lyase (pyruvate-forming) (EC 4.1.2.28), encoded by EGBHEG_10770. KEGG R01782; MetaNetX MNXR107168.
- D-Xylonate → H2O + 2-Dehydro-3-deoxy-D-xylonate in the cytosol. D-Xylonate hydro-lyase (EC 4.2.1.82), encoded by EGBHEG_10775 or EGBHEG_10935 or EGBHEG_21435. KEGG R02429; MetaNetX MNXR107501.
- NADP + Tryptophol ⇌ H+ + NADPH + Indoleacetaldehyde in the cytosol. indole-3-ethanol:NADP+ oxidoreductase (EC 1.1.1.2), encoded by EGBHEG_00935 or EGBHEG_03285. KEGG R02680; MetaNetX MNXR107662.
- NADP + 6-Hydroxyhexanoate ⇌ H+ + NADPH + 6-Oxohexanoate in the cytosol. 6-Hydroxyhexanoate:NADP+ oxidoreductase (EC 1.1.1.2), encoded by EGBHEG_00935 or EGBHEG_03285. KEGG R05231; MetaNetX MNXR109407.

Subsystem: ethylene glycol biosynthesis (engineered)